Fatty acid synthesis in Acinetobacter baumannii NIPH 410 (part 2 of 2)
Subsystem of AGORA2 Acinetobacter baumannii NIPH 410, a genome-scale metabolic model of Acinetobacter baumannii NIPH 410, version 2.01. It holds 131 reactions and 26 genes.

- 6-methyl-trans-oct-2-enoyl-ACP + proton + Nicotinamide adenine dinucleotide - reduced → 6-methyl-octanoyl-ACP + Nicotinamide adenine dinucleotide in the cytosol. 6-methyl-trans-oct-2-enoyl-ACPNAD+ oxidoreductase (A-specific) (EC 1.3.1.9), encoded by F910_RS21585. MetaNetX MNXR27708.
- 6-methyl-octanoyl-ACP + proton + Malonyl-[acyl-carrier protein] → 8-methyl-3-oxo-decanoyl-ACP + acyl carrier protein + Carbon dioxide in the cytosol. 6-methyl-octanoyl-ACPmalonyl-[acyl-carrier-protein] C-acyltransferase (decarboxylating) (EC 2.3.1.41), encoded by F910_RS18135 and unknown gene. MetaNetX MNXR47556.
- 8-methyl-3-oxo-decanoyl-ACP + proton + Nicotinamide adenine dinucleotide phosphate - reduced ⇌ 8-methyl-3-hydroxy-decanoyl-ACP + Nicotinamide adenine dinucleotide phosphate in the cytosol. 8-methyl-3-oxo-decanoyl-ACPNADP+ oxidoreductase (EC 1.1.1.100), encoded by F910_RS19515 or F910_RS19595 or F910_RS13635 or F910_RS14525 or F910_RS20285. MetaNetX MNXR27642.
- 8-methyl-3-hydroxy-decanoyl-ACP → 8-methyl-trans-dec-2-enoyl-ACP + Water in the cytosol. 8-methyl-3-hydroxy-decanoyl-ACP hydro-lyase (EC 4.2.1.59), no gene assigned. MetaNetX MNXR27643.
- 8-methyl-trans-dec-2-enoyl-ACP + proton + Nicotinamide adenine dinucleotide - reduced → 8-methyl-decanoyl-ACP + Nicotinamide adenine dinucleotide in the cytosol. 8-methyl-trans-dec-2-enoyl-ACPNAD+ oxidoreductase (A-specific) (EC 1.3.1.9), encoded by F910_RS21585. MetaNetX MNXR27709.
- 8-methyl-decanoyl-ACP + proton + Malonyl-[acyl-carrier protein] → 10-methyl-3-oxo-dodecanoyl-ACP + acyl carrier protein + Carbon dioxide in the cytosol. 8-methyl-decanoyl-ACPmalonyl-[acyl-carrier-protein] C-acyltransferase (decarboxylating) (EC 2.3.1.41), encoded by F910_RS18135 and unknown gene. MetaNetX MNXR47557.
- 10-methyl-3-oxo-dodecanoyl-ACP + proton + Nicotinamide adenine dinucleotide phosphate - reduced ⇌ 10-methyl-3-hydroxy-dodecanoyl-ACP + Nicotinamide adenine dinucleotide phosphate in the cytosol. 10-methyl-3-oxo-dodecanoyl-ACPNADP+ oxidoreductase (EC 1.1.1.100), encoded by F910_RS13635 or F910_RS14525 or F910_RS20285 or F910_RS19515 or F910_RS19595. MetaNetX MNXR27646.
- 10-methyl-3-hydroxy-dodecanoyl-ACP → 10-methyl-trans-dodec-2-enoyl-ACP + Water in the cytosol. 10-methyl-3-hydroxy-dodecanoyl-ACP hydro-lyase (EC 4.2.1.59), no gene assigned. MetaNetX MNXR27647.
- 10-methyl-trans-dodec-2-enoyl-ACP + proton + Nicotinamide adenine dinucleotide - reduced → 10-methyl-dodecanoyl-ACP + Nicotinamide adenine dinucleotide in the cytosol. 10-methyl-trans-dodec-2-enoyl-ACPNAD+ oxidoreductase (A-specific) (EC 1.3.1.9), encoded by F910_RS21585. MetaNetX MNXR27710.
- 4-methyl-pentanoyl-ACP + proton + Malonyl-[acyl-carrier protein] → 6-methyl-3-oxo-heptanoyl-ACP + acyl carrier protein + Carbon dioxide in the cytosol. 4-methyl-pentanoyl-ACPmalonyl-[acyl-carrier-protein] C-acyltransferase (decarboxylating) (EC 2.3.1.41), encoded by F910_RS18135 and unknown gene. MetaNetX MNXR47569.
- 6-methyl-3-oxo-heptanoyl-ACP + proton + Nicotinamide adenine dinucleotide phosphate - reduced ⇌ 6-methyl-3-hydroxy-heptanoyl-ACP + Nicotinamide adenine dinucleotide phosphate in the cytosol. 6-methyl-3-oxo-heptanoyl-ACPNADP+ oxidoreductase (EC 1.1.1.100), encoded by F910_RS20285 or F910_RS13635 or F910_RS14525 or F910_RS19595 or F910_RS19515. MetaNetX MNXR27688.
- Butyryl-ACP (n-C4:0ACP) + proton + Malonyl-[acyl-carrier protein] → 3-Oxohexanoyl-[acyl-carrier protein] + acyl carrier protein + Carbon dioxide in the cytosol. 3-oxoacyl-[acyl-carrier-protein] synthase (n-C6:0) (EC 2.3.1.41), encoded by (F910_RS18135 and unknown gene) or F910_RS20060. MetaNetX MNXR81385.
- 3-Oxohexanoyl-[acyl-carrier protein] + proton + Nicotinamide adenine dinucleotide phosphate - reduced ⇌ (R)-3-Hydroxyhexanoyl-[acyl-carrier protein] + Nicotinamide adenine dinucleotide phosphate in the cytosol. 3-oxoacyl-[acyl-carrier-protein] reductase (n-C6:0) (EC 1.1.1.100), encoded by F910_RS13635 or F910_RS14525 or F910_RS20285 or F910_RS19515 or F910_RS19595. MetaNetX MNXR68190.
- (R)-3-Hydroxyhexanoyl-[acyl-carrier protein] → Water + trans-Hex-2-enoyl-[acyl-carrier protein] in the cytosol. 3-hydroxyacyl-[acyl-carrier-protein] dehydratase (n-C6:0) (EC 4.2.1.59), no gene assigned. MetaNetX MNXR68177.
- proton + Nicotinamide adenine dinucleotide - reduced + trans-Hex-2-enoyl-[acyl-carrier protein] → Hexanoyl-ACP (n-C6:0ACP) + Nicotinamide adenine dinucleotide in the cytosol. enoyl-[acyl-carrier-protein] reductase (NADH) (n-C6:0) (EC 1.3.1.9), encoded by F910_RS21585. MetaNetX MNXR68780.
- proton + Hexanoyl-ACP (n-C6:0ACP) + Malonyl-[acyl-carrier protein] → 3-Oxooctanoyl-[acyl-carrier protein] + acyl carrier protein + Carbon dioxide in the cytosol. 3-oxoacyl-[acyl-carrier-protein] synthase (n-C8:0) (EC 2.3.1.41), encoded by (F910_RS18135 and unknown gene) or F910_RS20060. MetaNetX MNXR81386.
- 3-Oxooctanoyl-[acyl-carrier protein] + proton + Nicotinamide adenine dinucleotide phosphate - reduced ⇌ (R)-3-Hydroxyoctanoyl-[acyl-carrier protein] + Nicotinamide adenine dinucleotide phosphate in the cytosol. 3-oxoacyl-[acyl-carrier-protein] reductase (n-C8:0) (EC 1.1.1.100), encoded by F910_RS14525 or F910_RS13635 or F910_RS20285 or F910_RS19515 or F910_RS19595. MetaNetX MNXR68191.
- (R)-3-Hydroxyoctanoyl-[acyl-carrier protein] → Water + trans-Oct-2-enoyl-[acyl-carrier protein] in the cytosol. 3-hydroxyacyl-[acyl-carrier-protein] dehydratase (n-C8:0) (EC 4.2.1.59), no gene assigned. MetaNetX MNXR68178.
- proton + Nicotinamide adenine dinucleotide - reduced + trans-Oct-2-enoyl-[acyl-carrier protein] → Nicotinamide adenine dinucleotide + Octanoyl-ACP (n-C8:0ACP) in the cytosol. enoyl-[acyl-carrier-protein] reductase (NADH) (n-C8:0) (EC 1.3.1.9), encoded by F910_RS21585. MetaNetX MNXR68782.
- 6-methyl-heptanoyl-ACP + proton + Malonyl-[acyl-carrier protein] → 8-methyl-3-oxo-nonanoyl-ACP + acyl carrier protein + Carbon dioxide in the cytosol. 6-methyl-heptanoyl-ACPmalonyl-[acyl-carrier-protein] C-acyltransferase (decarboxylating) (EC 2.3.1.41), encoded by unknown gene and F910_RS18135. MetaNetX MNXR47570.
- 8-methyl-3-oxo-nonanoyl-ACP + proton + Nicotinamide adenine dinucleotide phosphate - reduced ⇌ 8-methyl-3-hydroxy-nonanoyl-ACP + Nicotinamide adenine dinucleotide phosphate in the cytosol. 8-methyl-3-oxo-nonanoyl-ACPNADP+ oxidoreductase (EC 1.1.1.100), encoded by F910_RS19595 or F910_RS19515 or F910_RS20285 or F910_RS14525 or F910_RS13635. MetaNetX MNXR27692.
- 8-methyl-nonanoyl-ACP + proton + Malonyl-[acyl-carrier protein] → 10-methyl-3-oxo-undecanoyl-ACP + acyl carrier protein + Carbon dioxide in the cytosol. 8-methyl-nonanoyl-ACPmalonyl-[acyl-carrier-protein] C-acyltransferase (decarboxylating) (EC 2.3.1.41), encoded by F910_RS18135 and unknown gene. MetaNetX MNXR47571.
- 10-methyl-3-oxo-undecanoyl-ACP + proton + Nicotinamide adenine dinucleotide phosphate - reduced ⇌ 10-methyl-3-hydroxy-undecanoyl-ACP + Nicotinamide adenine dinucleotide phosphate in the cytosol. 10-methyl-3-oxo-undecanoyl-ACPNADP+ oxidoreductase (EC 1.1.1.100), encoded by F910_RS13635 or F910_RS14525 or F910_RS20285 or F910_RS19515 or F910_RS19595. MetaNetX MNXR27696.
- Acetyl-ACP + proton + Malonyl-[acyl-carrier protein] → acyl carrier protein + Acetoacetyl-ACP + Carbon dioxide in the cytosol. beta-ketoacyl-ACP synthase (EC 2.3.1.41), encoded by (unknown gene and F910_RS18135) or F910_RS20060. MetaNetX MNXR83172.
- Acetoacetyl-ACP + proton + Nicotinamide adenine dinucleotide phosphate - reduced ⇌ (3R)-3-Hydroxyacyl-[acyl-carrier protein] + Nicotinamide adenine dinucleotide phosphate in the cytosol. 3-oxoacyl-[acyl-carrier-protein] reductase (n-C4:0) (EC 1.1.1.100), encoded by F910_RS14525 or F910_RS13635 or F910_RS20285 or F910_RS19515 or F910_RS19595. MetaNetX MNXR74285.
- (3R)-3-Hydroxyacyl-[acyl-carrier protein] → But-2-enoyl-[acyl-carrier protein] + Water in the cytosol. 3-hydroxyacyl-[acyl-carrier-protein] dehydratase (n-C4:0) (EC 4.2.1.59), no gene assigned. MetaNetX MNXR71008.
- But-2-enoyl-[acyl-carrier protein] + proton + Nicotinamide adenine dinucleotide - reduced → Butyryl-ACP (n-C4:0ACP) + Nicotinamide adenine dinucleotide in the cytosol. enoyl-[acyl-carrier-protein] reductase (NADH) (n-C4:0) (EC 1.3.1.9), encoded by F910_RS21585.
- 12-methyl-trans-tridec-2-enoyl-ACP + proton + Nicotinamide adenine dinucleotide - reduced → 12-methyl-tridecanoyl-ACP + Nicotinamide adenine dinucleotide in the cytosol. 12-methyl-trans-tridec-2-enoyl-ACPNAD+ oxidoreductase (A-specific) (EC 1.3.1.9), encoded by F910_RS21585. MetaNetX MNXR27723.
- 14-methyl-trans-pentadec-2-enoyl-ACP + proton + Nicotinamide adenine dinucleotide - reduced → 14-methyl-pentadecanoyl-ACP + Nicotinamide adenine dinucleotide in the cytosol. 14-methyl-trans-pentadec-2-enoyl-ACPNAD+ oxidoreductase (A-specific) (EC 1.3.1.9), encoded by F910_RS21585. MetaNetX MNXR27724.
- proton + Nicotinamide adenine dinucleotide - reduced + trans-Hexadec-2-enoyl-[acyl-carrier protein] → Nicotinamide adenine dinucleotide + Palmitoyl-ACP (n-C16:0ACP) in the cytosol. enoyl-[acyl-carrier-protein] reductase (NADH) (n-C16:0) (EC 1.3.1.9), encoded by F910_RS21585. MetaNetX MNXR74372.
- 4-methyl-trans-pent-2-enoyl-ACP + proton + Nicotinamide adenine dinucleotide - reduced → 4-methyl-pentanoyl-ACP + Nicotinamide adenine dinucleotide in the cytosol. 4-methyl-trans-pent-2-enoyl-ACPNAD+ oxidoreductase (A-specific) (EC 1.3.1.9), encoded by F910_RS21585. MetaNetX MNXR27719.
- 6-methyl-trans-hept-2-enoyl-ACP + proton + Nicotinamide adenine dinucleotide - reduced → 6-methyl-heptanoyl-ACP + Nicotinamide adenine dinucleotide in the cytosol. 6-methyl-trans-hept-2-enoyl-ACPNAD+ oxidoreductase (A-specific) (EC 1.3.1.9), encoded by F910_RS21585. MetaNetX MNXR27720.
- 8-methyl-trans-non-2-enoyl-ACP + proton + Nicotinamide adenine dinucleotide - reduced → 8-methyl-nonanoyl-ACP + Nicotinamide adenine dinucleotide in the cytosol. 8-methyl-trans-non-2-enoyl-ACPNAD+ oxidoreductase (A-specific) (EC 1.3.1.9), encoded by F910_RS21585. MetaNetX MNXR27721.
- 2-Methylprop-2-enoyl-CoA + Water → (S)-3-Hydroxyisobutyryl-CoA in the cytosol. 3-hydroxyacyl-CoA dehydratase (3-hydroxyisobutyryl-CoA) (EC 4.2.1.17), encoded by F910_RS21190 or F910_RS17270 or F910_RS23615 or F910_RS10275 or F910_RS19660 or F910_RS22615. MetaNetX MNXR32870.
- 2-methylcrotonoyl-CoA(4-) + Water ⇌ (2S,3S)-3-hydroxy-2-methylbutanoyl-CoA(4-) in the cytosol. 2-Methylprop-2-enoyl-CoA (2-Methylbut-2-enoyl-CoA) (EC 4.2.1.17), encoded by (F910_RS23615 or F910_RS10275 or F910_RS19660 or F910_RS22615 or F910_RS21190 or F910_RS17270) or F910_RS08600. MetaNetX MNXR1873.
- (2S,3S)-3-hydroxy-2-methylbutanoyl-CoA(4-) + Nicotinamide adenine dinucleotide ⇌ 2-methylacetoacetyl-CoA(4-) + proton + Nicotinamide adenine dinucleotide - reduced in the cytosol. 3-hydroxyacyl-CoA dehydrogenase (2-Methylacetoacetyl-CoA) (EC 1.1.1.35), encoded by F910_RS08600 and (F910_RS22615 or F910_RS17235 or F910_RS13125 or F910_RS08600 or F910_RS17740). MetaNetX MNXR2909.
- ATP + Coenzyme A + tetradecanoate (n-C14:0) → AMP + Diphosphate + Tetradecanoyl-CoA (n-C14:0CoA) in the cytosol. Fatty-Acid- Coenzyme A Ligase (Tetradecanoate) (EC 6.2.1.3), encoded by F910_RS23160 or F910_RS17140 or F910_RS22150.
- ATP + Coenzyme A + Hexadecanoate (n-C16:0) → AMP + Palmitoyl-CoA (n-C16:0CoA) + Diphosphate in the cytosol. C160 Fatty Acid Activation (EC 6.2.1.3), encoded by F910_RS22150 or F910_RS23160 or F910_RS17140.
- ATP + Coenzyme A + Hexadecenoate (n-C16:1) ⇌ AMP + Hexadecenoyl-CoA (n-C16:1CoA) + Diphosphate in the cytosol. Fatty-Acid- Coenzyme A Ligase (Hexadecenoate), encoded by F910_RS22150 or F910_RS17140 or F910_RS23160. MetaNetX MNXR99156.
- ATP + Coenzyme A + octadecanoate (n-C18:0) → AMP + Diphosphate + Stearoyl-CoA (n-C18:0CoA) in the cytosol. C180 Fatty Acid Activation (EC 6.2.1.3), encoded by F910_RS17140 or F910_RS23160 or F910_RS22150.
- ATP + Coenzyme A + octadecenoate (n-C18:1) → AMP + Octadecenoyl-CoA (n-C18:1CoA) + Diphosphate in the cytosol. C181 Fatty Acid Activation (EC 6.2.1.3), encoded by F910_RS22150 or F910_RS17140 or F910_RS23160.
- ATP + Coenzyme A + Fatty acid (Anteiso-C15:0) ⇌ fa4coa,Anteiso-C15:0 CoA Anteisopentadecanoyl-CoA + AMP + Diphosphate in the cytosol. fatty-acid--CoA ligase (ANTEISO15) (EC 6.2.1.3), encoded by F910_RS17140 or F910_RS23160 or F910_RS22150. MetaNetX MNXR27602.
- ATP + Coenzyme A + Fatty acid (Anteiso-C17:0) ⇌ fa12coa,Anteiso-C17:0 CoA Anteisoheptadecanoyl-CoA + AMP + Diphosphate in the cytosol. fatty-acid--CoA ligase (ANTEISO17) (EC 6.2.1.3), encoded by F910_RS22150 or F910_RS17140 or F910_RS23160. MetaNetX MNXR27605.
- ATP + Coenzyme A + Fatty acid (Iso-C14:0) ⇌ AMP + fa1coa,Iso-C14:0 CoA Isotetradecanoyl-CoA + Diphosphate in the cytosol. fatty-acid--CoA ligase (ISO14) (EC 6.2.1.3), encoded by F910_RS17140 or F910_RS23160 or F910_RS22150. MetaNetX MNXR27601.
- ATP + Coenzyme A + Fatty acid (Iso-C15:0) ⇌ AMP + fa3coa,Iso-C15:0 CoA Isopentadecanoyl-CoA + Diphosphate in the cytosol. fatty-acid--CoA ligase (ISO15) (EC 6.2.1.3), encoded by F910_RS22150 or F910_RS17140 or F910_RS23160. MetaNetX MNXR27603.
- ATP + Coenzyme A + Fatty acid (iso-C16:0) ⇌ AMP + fa6coa,Iso-C16:0 CoA Isohexadecanoyl-CoA + Diphosphate in the cytosol. fatty-acid--CoA ligase (ISO16) (EC 6.2.1.3), encoded by F910_RS22150 or F910_RS23160 or F910_RS17140. MetaNetX MNXR27604.
- ATP + Coenzyme A + Fatty acid (Iso-C17:0) ⇌ AMP + fa11coa, Iso-C17:0 CoA Isoheptadecanoyl-CoA + Diphosphate in the cytosol. fatty-acid--CoA ligase (ISO17) (EC 6.2.1.3), encoded by F910_RS23160 or F910_RS17140 or F910_RS22150. MetaNetX MNXR27606.
- Acetoacetyl-CoA + proton + Nicotinamide adenine dinucleotide - reduced ⇌ (S)-3-hydroxybutanoyl-CoA(4-) + Nicotinamide adenine dinucleotide in the cytosol. 3-hydroxyacyl-CoA dehydrogenase (acetoacetyl-CoA) (EC 1.1.1.35), encoded by F910_RS08600 and (F910_RS22615 or F910_RS17235 or F910_RS13125 or F910_RS08600 or F910_RS17740). MetaNetX MNXR2899.
- (S)-3-hydroxybutanoyl-CoA(4-) ⇌ crotonoyl-CoA(4-) + Water in the cytosol. 3-hydroxyacyl-CoA dehydratase (3-hydroxybutanoyl-CoA) (EC 4.2.1.17), encoded by F910_RS21190 or F910_RS17270 or F910_RS23615 or F910_RS10275 or F910_RS19660 or F910_RS22615. MetaNetX MNXR1863.
- 3-Oxohexanoyl-CoA + proton + Nicotinamide adenine dinucleotide - reduced ⇌ (S)-3-Hydroxyhexanoyl-CoA + Nicotinamide adenine dinucleotide in the cytosol. 3-hydroxyacyl-CoA dehydrogenase (3-oxohexanoyl-CoA) (EC 1.1.1.35), encoded by (F910_RS13125 or F910_RS22615 or F910_RS17235 or F910_RS08600 or F910_RS17740) and F910_RS08600. MetaNetX MNXR2901.
- 3-Oxooctanoyl-CoA + proton + Nicotinamide adenine dinucleotide - reduced ⇌ (S)-3-Hydroxyoctanoyl-CoA + Nicotinamide adenine dinucleotide in the cytosol. 3-hydroxyacyl-CoA dehydrogenase (3-oxooctanoyl-CoA) (EC 1.1.1.35), encoded by (F910_RS22615 or F910_RS17235 or F910_RS13125 or F910_RS08600 or F910_RS17740) and F910_RS08600. MetaNetX MNXR2902.
- (S)-3-Hydroxyoctanoyl-CoA ⇌ Water + trans-Oct-2-enoyl-CoA in the cytosol. 3-hydroxyacyl-CoA dehydratase (3-hydroxyoctanoyl-CoA) (EC 4.2.1.17), encoded by F910_RS17270 or F910_RS21190 or F910_RS19660 or F910_RS22615 or F910_RS23615 or F910_RS10275. MetaNetX MNXR1867.
- proton + Nicotinamide adenine dinucleotide - reduced + trans-Oct-2-enoyl-CoA → Nicotinamide adenine dinucleotide + Octanoyl-CoA (n-C8:0CoA) in the cytosol. acyl-CoA dehydrogenase (octanoyl-CoA), reversed (EC 1.3.8.7, 1.3.8.8), encoded by F910_RS14460 or F910_RS12370 or F910_RS07800 or F910_RS08005 or F910_RS11770. MetaNetX MNXR415.
- 3-Oxodecanoyl-CoA + proton + Nicotinamide adenine dinucleotide - reduced ⇌ (S)-3-Hydroxydecanoyl-CoA + Nicotinamide adenine dinucleotide in the cytosol. 3-hydroxyacyl-CoA dehydrogenase (3-oxodecanoyl-CoA) (EC 1.1.1.35), encoded by F910_RS08600 and (F910_RS22615 or F910_RS17235 or F910_RS13125 or F910_RS08600 or F910_RS17740). MetaNetX MNXR2903.
- (S)-3-Hydroxydecanoyl-CoA ⇌ trans-Dec-2-enoyl-CoA + Water in the cytosol. 3-hydroxyacyl-CoA dehydratase (3-hydroxydecanoyl-CoA) (EC 4.2.1.17), encoded by F910_RS17270 or F910_RS21190 or F910_RS19660 or F910_RS22615 or F910_RS23615 or F910_RS10275. MetaNetX MNXR1868.
- trans-Dec-2-enoyl-CoA + proton + Nicotinamide adenine dinucleotide - reduced → Decanoyl-CoA (n-C10:0CoA) + Nicotinamide adenine dinucleotide in the cytosol. acyl-CoA dehydrogenase (decanoyl-CoA), reversed (EC 1.3.8.7, 1.3.8.8), encoded by F910_RS14460 or F910_RS12370 or F910_RS07800 or F910_RS08005 or F910_RS11770. MetaNetX MNXR417.
- 3-Oxododecanoyl-CoA + proton + Nicotinamide adenine dinucleotide - reduced ⇌ (S)-3-Hydroxydodecanoyl-CoA + Nicotinamide adenine dinucleotide in the cytosol. 3-hydroxyacyl-CoA dehydrogenase (3-oxododecanoyl-CoA) (EC 1.1.1.35), encoded by (F910_RS17740 or F910_RS08600 or F910_RS17235 or F910_RS22615 or F910_RS13125) and F910_RS08600. MetaNetX MNXR2904.
- (S)-3-Hydroxydodecanoyl-CoA ⇌ trans-Dodec-2-enoyl-CoA + Water in the cytosol. 3-hydroxyacyl-CoA dehydratase (3-hydroxydodecanoyl-CoA) (EC 4.2.1.17), encoded by F910_RS17270 or F910_RS21190 or F910_RS22615 or F910_RS19660 or F910_RS10275 or F910_RS23615. MetaNetX MNXR1869.
- trans-Dodec-2-enoyl-CoA + proton + Nicotinamide adenine dinucleotide - reduced → Dodecanoyl-CoA (n-C12:0CoA) + Nicotinamide adenine dinucleotide in the cytosol. acyl-CoA dehydrogenase (dodecanoyl-CoA), reversed (EC 1.3.8.7, 1.3.8.8), encoded by F910_RS07800 or F910_RS11770 or F910_RS08005 or F910_RS14460 or F910_RS12370. MetaNetX MNXR419.
- 3-Oxotetradecanoyl-CoA + proton + Nicotinamide adenine dinucleotide - reduced ⇌ (S)-3-Hydroxytetradecanoyl-CoA + Nicotinamide adenine dinucleotide in the cytosol. 3-hydroxyacyl-CoA dehydrogenase (3-oxotetradecanoyl-CoA) (EC 1.1.1.35), encoded by (F910_RS17235 or F910_RS22615 or F910_RS13125 or F910_RS17740 or F910_RS08600) and F910_RS08600. MetaNetX MNXR2905.
- (S)-3-Hydroxytetradecanoyl-CoA ⇌ Water + trans-Tetradec-2-enoyl-CoA in the cytosol. 3-hydroxyacyl-CoA dehydratase (3-hydroxytetradecanoyl-CoA) (EC 4.2.1.17), encoded by F910_RS19660 or F910_RS22615 or F910_RS23615 or F910_RS10275 or F910_RS17270 or F910_RS21190. MetaNetX MNXR1870.
- proton + Nicotinamide adenine dinucleotide - reduced + trans-Tetradec-2-enoyl-CoA → Nicotinamide adenine dinucleotide + Tetradecanoyl-CoA (n-C14:0CoA) in the cytosol. acyl-CoA dehydrogenase (tetradecanoyl-CoA), reversed (EC 1.3.8.7, 1.3.8.8), encoded by F910_RS12370 or F910_RS14460 or F910_RS11770 or F910_RS08005 or F910_RS07800. MetaNetX MNXR421.
- 3-oxopalmitoyl-CoA(4-) + proton + Nicotinamide adenine dinucleotide - reduced ⇌ (S)-3-Hydroxyhexadecanoyl-CoA + Nicotinamide adenine dinucleotide in the cytosol. 3-hydroxyacyl-CoA dehydrogenase (3-oxohexadecanoyl-CoA) (EC 1.1.1.35), encoded by (F910_RS17235 or F910_RS22615 or F910_RS13125 or F910_RS17740 or F910_RS08600) and F910_RS08600. MetaNetX MNXR2906.
- (S)-3-Hydroxyhexadecanoyl-CoA ⇌ Water + trans-Hexadec-2-enoyl-CoA in the cytosol. 3-hydroxyacyl-CoA dehydratase (3-hydroxyhexadecanoyl-CoA) (EC 4.2.1.17), encoded by F910_RS21190 or F910_RS17270 or F910_RS23615 or F910_RS10275 or F910_RS19660 or F910_RS22615. MetaNetX MNXR1871.
- proton + trans-Hexadec-2-enoyl-CoA + Nicotinamide adenine dinucleotide - reduced → Nicotinamide adenine dinucleotide + Palmitoyl-CoA (n-C16:0CoA) in the cytosol. acyl-CoA dehydrogenase (hexadecanoyl-CoA), irreversible (EC 1.3.8.7, 1.3.8.8), encoded by F910_RS11770 or F910_RS08005 or F910_RS07800 or F910_RS12370 or F910_RS14460. MetaNetX MNXR423.
- (3S)-3-Hydroxyadipyl-CoA + Nicotinamide adenine dinucleotide → proton + Nicotinamide adenine dinucleotide - reduced + 3-Oxoadipyl-CoA in the cytosol. 3-hydroxyadipyl-CoA dehydrogenase (NADH) (EC 1.1.1.35), encoded by F910_RS08600 and (F910_RS08600 or F910_RS17740 or F910_RS13125 or F910_RS22615 or F910_RS17235). MetaNetX MNXR60328.